type IV lipoteichoic acid biosynthesis (S. pneumoniae) in Lactiplantibacillus plantarum WCFS1
Subsystem of LPL_RA7 (Devlin-Moyer/macaw), a genome-scale metabolic model of Lactiplantibacillus plantarum WCFS1. It holds 8 reactions and 8 genes.

- UDP-alpha-D-glucose + 1,2-Diacyl-sn-glycerol → 1,2-Diacyl-3-O-(alpha-D-glucopyranosyl)-sn-glycerol + H+ + UDP in the system. alpha-monoglucosyldiacylglycerol synthase;1,2-diacylglycerol 3-alpha-glucosyltransferase (EC 2.4.1.337), encoded by lp_1275.
- 1,2-Diacyl-3-O-(alpha-D-glucopyranosyl)-sn-glycerol + CPD-19330 → H+ + 3-O-{{[6-O-(choline-phospho)-N-acetyl-alpha-D-galactosaminyl]-(1->3)-[6-O-(choline-phospho)-N-acetyl-beta-D-galactosaminyl]-[6-O-(phosphoribitol)]-beta-D-glucosyl-(1->3)-2-acetamido-4-amino-2,4,6-trideoxy-beta-D-galactosyl}n-(1->3)-alpha-D-glucosyl}-1,2-diacylglycerol- + di-trans,octa-cis-undecaprenyl diphosphate in the system. polyisoprenyl-teichoic acid--peptidoglycan teichoic acid transferase, encoded by lp_0290.
- CDP-choline + GalNAc-GalNAc-Rbo-P-Glc-AATGal-PP-undecaprenol → CMP + (Chol-P-GalNAc)-GalNAc-Rbo-P-Glc-AATGal-PP-undecaprenol + H+ in the system. GalNAc-GalNAc-Rbo-P-Glc-AATGal-PP-undecaprenol phosphocholine transferase, encoded by lp_0844.
- →. type IV teichoic acid flippase, encoded by lp_1179.
- NADPH + H+ + D-ribulose 5-phosphate → D-ribitol 5-phosphate + NADP+ in the system. ribitol-5-phosphate 1-dehydrogenase (EC 1.1.1.405), encoded by lp_1817.
- D-ribitol 5-phosphate + CTP + H+ → CDP-ribitol + diphosphate in the system. ribitol-5-phosphate cytidylyltransferase (EC 2.7.7.40), encoded by lp_1816.
- ATP + D-alanine + ACP → AMP + D-Ala-DltC + diphosphate in the system. D-alanine--[D-alanyl carrier protein] ligase;D-alanine--[D-alanine carrier protein] ligase, encoded by lp_2019.
- D-Ala-DltC + L-1-PHOSPHATIDYL-GLYCEROL → 1-Phosphatidyl-2-O-D-Ala-Glycerol + ACP in the system. D-alanine carrier protein:PG D-alanyltransferase, encoded by lp_2016.